Generated by homology with MetaCyc database (JunGeng/Microbiota-D3): formaldehyde assimilation II (assimilatory RuMP Cycle)
Organism: Bacteroides ovatus
6 reactions and 6 genes.

1. fructose-bisphosphate aldolase;fructose-1,6-bisphosphate aldolase;D-fructose-1,6-bisphosphate D-glyceraldehyde-3-phosphate-lyase (glycerone-phosphate-forming);fructose bisphosphate aldolase;D-fructose 1,6-bisphosphate aldolase (F16ALDOLASE-RXN), EC 4.1.2.13
   beta-D-fructose 1,6-bisphosphate ⇌ glycerone phosphate + D-glyceraldehyde 3-phosphate  (system)
   Genes: Bovatus_RS25180
   Rhea 14732; KEGG R01068

2. transketolase;D-fructose 6-phosphate:D-glyceraldehyde-3-phosphate glycolaldehydetransferase (2TRANSKETO-RXN), EC 2.2.1.1
   D-erythrose 4-phosphate + D-xylulose 5-phosphate ⇌ beta-D-fructofuranose 6-phosphate + D-glyceraldehyde 3-phosphate  (system)
   Genes: Bovatus_RS00995
   Rhea 27629; KEGG R01830, R01067

3. 6-phosphofructokinase;6-phosphofructose kinase (6PFRUCTPHOS-RXN), EC 2.7.1.11
   ATP + beta-D-fructofuranose 6-phosphate → ADP + beta-D-fructose 1,6-bisphosphate + H+  (system)
   Genes: pfkA or Bovatus_RS16995
   Rhea 16110; KEGG R00756

4. transketolase;sedoheptulose-7-phosphate:D-glyceraldehyde-3-phosphate glycoaldehyde transferase (1TRANSKETO-RXN), EC 2.2.1.1
   Sedoheptulose7-phosphate + D-glyceraldehyde 3-phosphate ⇌ ribose-5-phosphate + D-xylulose 5-phosphate  (system)
   Genes: Bovatus_RS00995
   Rhea 10511; KEGG R01641

5. ribose-5-phosphate isomerase;ribose-5-phosphate isomerase A;ribose 5-phosphate isomerase (RIB5PISOM-RXN), EC 5.3.1.6
   ribose-5-phosphate ⇌ D-ribulose 5-phosphate  (system)
   Genes: rpiB
   Rhea 14660; KEGG R01056

6. ribulose-phosphate 3-epimerase;ribulose phosphate 3-epimerase;pentose-5-phosphate 3-epimerase (RIBULP3EPIM-RXN), EC 5.1.3.1
   D-ribulose 5-phosphate ⇌ D-xylulose 5-phosphate  (system)
   Genes: rpe
   Rhea 13680; KEGG R01529

Genes: Bovatus_RS25180, pfkA, Bovatus_RS16995, Bovatus_RS00995, rpe, rpiB